AGORA2 Staphylococcus aureus O11: Methionine and cysteine metabolism
Organism: Staphylococcus aureus O11
19 reactions and 20 genes.

- 5 Methyltetrahydropteroyltri L glutamate + S-Adenosyl-L-homocysteine + H+ <-> S-Adenosyl-L-methionine + Tetrahydropteroyltri L glutamate in the cytosol. Methyltransferase (EC 2.1.1.-), encoded by SaO11_00356. MetaNetX MNXR29256.
- S-Adenosyl-L-homocysteine + H2O <-> Adenine + S-Ribosyl-L-homocysteine in the cytosol. S-adenosylhomocysteine nucleosidase reversible (EC 3.2.2.9), encoded by SaO11_01464 and SaO11_01464. MetaNetX MNXR579.
- S-Ribosyl-L-homocysteine -> 4,5-dihydroxy-2,3-pentanedione + L-homocysteine in the cytosol. S-ribosylhomocysteine cleavage enzyme (EC 4.4.1.21), encoded by SaO11_01942. MetaNetX MNXR4623.
- L-homocysteine + L-serine -> L-cystathionine + H2O in the cytosol. Cystathionine Beta-Synthase (EC 4.2.1.22), encoded by 948561.3.1825_8.peg or 948561.3.2305_5.peg. Rhea 10115; KEGG R01290; MetaNetX MNXR97019.
- L-cystathionine + H2O -> 2-Oxobutanoate + L-cysteine + Ammonium in the cytosol. Cystathionine G-Lyase (EC 4.4.1.1), encoded by SaO11_00441. Rhea 14008; KEGG R01001; MetaNetX MNXR97012.
- H2O + O-Succinyl-L-homoserine <-> 2-Oxobutanoate + H+ + Ammonium + Succinate in the cytosol. O-succinylhomoserine lyase (elimination), reversible (EC 4.2.99.9), encoded by SaO11_00359. MetaNetX MNXR84197.
- L-cysteine + O-Succinyl-L-homoserine <-> L-cystathionine + H+ + Succinate in the cytosol. O-succinylhomoserine lyase reversible (EC 4.2.99.9), encoded by SaO11_00359. MetaNetX MNXR15065.
- L-cystathionine + H2O -> L-homocysteine + Ammonium + Pyruvate in the cytosol. cystathionine b-lyase (EC 4.4.1.8), encoded by 948561.3.2206_18.peg. MetaNetX MNXR93712.
- 5-Methyltetrahydrofolate + L-homocysteine -> H+ + L-methionine + 5,6,7,8-Tetrahydrofolate in the cytosol. Methionine Synthase (EC 2.1.1.13), no gene assigned. Rhea 11175; KEGG R00946; MetaNetX MNXR101481.
- ATP + H2O + L-methionine -> S-Adenosyl-L-methionine + phosphate + Diphosphate in the cytosol. Methionine Adenosyltransferase (EC 2.5.1.6), encoded by SaO11_01633. Rhea 21083; KEGG R00177; MetaNetX MNXR101407.
- L-Methionine Sulfoxide + Reduced thioredoxin <-> H2O + L-methionine + Oxidized thioredoxin in the cytosol. L-methionine-S-oxide reductase, reversible (EC 1.8.4.13, 1.8.4.14), encoded by SaO11_01303. MetaNetX MNXR83306.
- O-Acetyl-L-serine + Reduced thioredoxin + thiosulfate(2-) <-> Acetate + L-cysteine + H+ + Sulfite + Oxidized thioredoxin in the cytosol. cysteine synthase (Thiosulfate) (EC 2.5.1.47), encoded by SaO11_00075 or SaO11_00493. MetaNetX MNXR82091.
- L-cysteine + H2O -> Hydrogen sulfide + Ammonium + Pyruvate in the cytosol. Cysteine Desulfhydrase (EC 4.4.1.1), encoded by SaO11_00441 or SaO11_00358. MetaNetX MNXR82085.
- O-Acetyl-L-serine + Hydrogen sulfide -> Acetate + L-cysteine + H+ in the cytosol. cysteine synthase (EC 2.5.1.47), encoded by 948561.3.1825_8.peg or 948561.3.2305_5.peg. MetaNetX MNXR30965.
- O-Acetyl-L-homoserine + L-cysteine -> Acetate + L-cystathionine + H+ in the cytosol. O-Acetyl-L-homoserine succinate-lyase (adding cysteine) (EC 2.5.1.48), encoded by 948561.3.2207.peg. MetaNetX MNXR79604.
- 5 Methyltetrahydropteroyltri L glutamate + L-homocysteine -> L-methionine + Tetrahydropteroyltri L glutamate in the cytosol. 5 methyltetrahydropteroyltriglutamate homocysteine S methyltransferase (EC 2.1.1.14), encoded by 948561.3.2204_18.peg. MetaNetX MNXR7613.
- Acetyl-CoA + L-homoserine <-> O-Acetyl-L-homoserine + CoA in the cytosol. homoserine O-trans-acetylase (EC 2.3.1.31), encoded by 948561.3.1340.peg. MetaNetX MNXR3046.
- Acetyl-CoA + L-serine -> O-Acetyl-L-serine + CoA in the cytosol. Serine acetyltransferase (EC 2.3.1.30), encoded by 948561.3.1301_1.peg or 948561.3.238_3.peg. MetaNetX MNXR4808.
- L-serine -> Ammonium + Pyruvate in the cytosol. L-Serine Ammonia-Lyase Ec:4.3.1.17, encoded by SaO11_02310 and SaO11_02309. MetaNetX MNXR84190.